A KEGG organism pathway
Organism: Nitratiruptor sp. YY08-10 (Prokaryotes > Bacteria > Campylobacterota > Nitratiruptor)
Genes are placed on KEGG's reference pathway by orthology. The organism may not use every step.
Only part of this genome's gene assignments is listed here.

[Reactions]
D-Allose 6-phosphate <=> D-Allulose 6-phosphate (R09030, EC 5.3.1.6). Catalysed by ribose 5-phosphate isomerase B: NitYY0810_C0774.

Name of this pathway: Fructose and mannose metabolism - Nitratiruptor sp. YY08-10
KEGG pathway nih00051
Class: Metabolism > Carbohydrate metabolism
